One subsystem of KBase model GCF_000007385.1, a genome-scale metabolic model of Xanthomonas oryzae pv. oryzae KACC 10331: 46 reactions and 31 genes.
The model file names no subsystems; reactions are grouped by the subsystem or pathway that their identifiers have in BiGG, VMH, KEGG or MetaCyc, so a group may be only a fragment of its pathway.

1. guanosine-3',5'-bis(diphosphate) 3'-diphosphohydrolase, EC 3.1.7.2
   H2O + Guanosine 3',5'-bis(diphosphate) => PPi + GDP  (cytosol)
   Genes: XOO_RS05565

2. ATP:AMP phosphotransferase, EC 2.7.4.3
   ATP + AMP + H+ <=> 2 ADP  (cytosol)
   Genes: XOO_RS04615

3. 1-(5-Phospho-D-ribosyl)-5-amino-4-imidazolecarboxylate carboxy-lyase, EC 4.1.1.21
   H+ + 5'-Phosphoribosyl-4-carboxy-5-aminoimidazole => CO2 + AIR  (cytosol)
   Genes: (XOO_RS15880 and XOO_RS15885) or XOO_RS15880 or XOO_RS15885

4. 2-(Formamido)-N1-(5-phosphoribosyl)acetamidine cyclo-ligase (ADP-forming), EC 6.3.3.1
   ATP + 5'-Phosphoribosylformylglycinamidine <=> ADP + Phosphate + H+ + AIR  (cytosol)
   Genes: XOO_RS06305

5. 2'-Deoxyguanosine 5'-monophosphate phosphohydrolase, EC 3.1.3.5
   H2O + dGMP => Phosphate + Deoxyguanosine  (cytosol)
   Genes: XOO_RS21370 and XOO_RS11990

6. dGTP triphosphohydrolase, EC 3.1.5.1
   H2O + dGTP <=> Deoxyguanosine + Triphosphate  (cytosol)
   Genes: XOO_RS21000

7. rxn04457
   5-Hydroxy-2-oxo-4-ureido-2,5-dihydro-1H-imidazole-5-carboxylate => CO2 + (R)-Allantoin  (cytosol)

8. 5-phosphoribosylamine:diphosphate phospho-alpha-D-ribosyltransferase (glutamate-amidating), EC 2.4.2.14
   H2O + L-Glutamine + PRPP => PPi + L-Glutamate + H+ + 5-Phosphoribosylamine  (cytosol)
   Genes: XOO_RS18210

9. 5-Phospho-D-ribosylamine:glycine ligase (ADP-forming), EC 6.3.4.13
   ATP + Glycine + 5-Phosphoribosylamine => ADP + Phosphate + H+ + GAR  (cytosol)
   Genes: XOO_RS02605

10. 10-Formyltetrahydrofolate:5'-phosphoribosylglycinamide formyltransferase, EC 2.1.2.2
   10-Formyltetrahydrofolate + GAR <=> H+ + Tetrahydrofolate + N-Formyl-GAR  (cytosol)
   Genes: XOO_RS06290

11. 10-Formyltetrahydrofolate:5'-phosphoribosyl-5-amino-4-imidazolecarboxamide formyltransferase, EC 2.1.2.3
   10-Formyltetrahydrofolate + AICAR <=> Tetrahydrofolate + FAICAR  (cytosol)
   Genes: XOO_RS02615

12. IMP 1,2-hydrolase (decyclizing), EC 2.1.2.3, 3.5.4.10
   H2O + IMP <=> FAICAR  (cytosol)
   Genes: XOO_RS02615

13. 5'-Phosphoribosylformylglycinamide:L-glutamine amido-ligase (ADP-forming), EC 6.3.5.3
   H2O + ATP + L-Glutamine + N-Formyl-GAR => ADP + Phosphate + L-Glutamate + H+ + 5'-Phosphoribosylformylglycinamidine  (cytosol)
   Genes: XOO_RS04065

14. ATP:GDP phosphotransferase, EC 2.7.4.6
   ATP + GDP <=> ADP + GTP  (cytosol)
   Genes: XOO_RS12455

15. Adenosine 5'-monophosphate phosphohydrolase, EC 3.1.3.5
   H2O + AMP => Phosphate + Adenosine  (cytosol)
   Genes: XOO_RS21370 and XOO_RS11990

16. Adenosine ribohydrolase, EC 3.2.2.1, 3.2.2.7, 3.2.2.8
   H2O + Adenosine <=> D-Ribose + Adenine  (cytosol)
   Genes: XOO_RS04340 and XOO_RS05580

17. Xanthosine ribohydrolase, EC 3.2.2.1, 3.2.2.8
   H2O + Xanthosine <=> D-Ribose + XAN  (cytosol)
   Genes: XOO_RS04340 and XOO_RS05580

18. Inosine ribohydrolase, EC 3.2.2.1, 3.2.2.2, 3.2.2.8
   H2O + Inosine <=> D-Ribose + HYXN  (cytosol)
   Genes: XOO_RS04340 and XOO_RS05580

19. Guanosine ribohydrolase, EC 3.2.2.1, 3.2.2.8
   H2O + Guanosine <=> D-Ribose + Guanine  (cytosol)
   Genes: XOO_RS04340 and XOO_RS05580

20. GMP:diphosphate 5-phospho-alpha-D-ribosyltransferase, EC 2.4.2.22, 2.4.2.7, 2.4.2.8
   PRPP + Guanine => PPi + H+ + GMP  (cytosol)
   Genes: XOO_RS09145

21. Guanosine 5'-monophosphate phosphohydrolase, EC 3.1.3.5
   H2O + GMP => Phosphate + Guanosine  (cytosol)
   Genes: XOO_RS21370 and XOO_RS11990

22. ATP:GMP phosphotransferase, EC 2.7.4.8
   ATP + H+ + GMP <=> ADP + GDP  (cytosol)
   Genes: XOO_RS05550

23. IMP:diphosphate phospho-D-ribosyltransferase, EC 2.4.2.8
   PRPP + HYXN => PPi + H+ + IMP  (cytosol)
   Genes: XOO_RS09145

24. IMP:L-aspartate ligase (GDP-forming), EC 6.3.4.4
   GTP + L-Aspartate + IMP => Phosphate + GDP + 2 H+ + Adenylosuccinate  (cytosol)
   Genes: XOO_RS04415

25. N6-(1,2-dicarboxyethyl)AMP AMP-lyase (fumarate-forming), EC 4.3.2.2
   Adenylosuccinate <=> AMP + Fumarate  (cytosol)
   Genes: XOO_RS09995

26. 1-(5'-Phosphoribosyl)-5-amino-4-(N-succinocarboxamide)-imidazole AMP-lyase, EC 4.3.2.2
   SAICAR <=> H+ + Fumarate + AICAR  (cytosol)
   Genes: XOO_RS09995

27. Inosine 5'-monophosphate phosphohydrolase, EC 3.1.3.5, 3.1.3.99
   H2O + IMP => Phosphate + Inosine  (cytosol)
   Genes: XOO_RS11990 and XOO_RS21370

28. IMP:NAD+ oxidoreductase, EC 1.1.1.205
   H2O + NAD + IMP <=> NADH + H+ + XMP  (cytosol)
   Genes: XOO_RS10720

29. Xanthosine 5'-phosphate phosphohydrolase, EC 3.1.3.5
   H2O + XMP => Phosphate + Xanthosine  (cytosol)
   Genes: XOO_RS11990 and XOO_RS21370

30. Xanthosine-5'-phosphate:ammonia ligase (AMP-forming), EC 6.3.4.1, 6.3.5.2
   ATP + NH3 + XMP => PPi + AMP + 3 H+ + GMP  (cytosol)

31. XMP:pyrophosphate phosphoribosyltransferase, EC 2.4.2.22, 2.4.2.8
   PRPP + XAN => PPi + H+ + XMP  (cytosol)
   Genes: XOO_RS09145

32. AMP:diphosphate phospho-D-ribosyltransferase, EC 2.4.2.7, 2.4.2.8
   PRPP + Adenine => PPi + AMP + H+  (cytosol)
   Genes: XOO_RS13375

33. P1,P4-bis(5'-adenosyl)-tetraphosphate nucleotidebisphosphohydrolase, EC 3.6.1.41
   H2O + AppppA => 2 ADP  (cytosol)
   Genes: XOO_RS18560

34. ATP:(d)GMP phosphotransferase, EC 2.7.4.12, 2.7.4.8
   ATP + H+ + dGMP <=> ADP + dGDP  (cytosol)
   Genes: XOO_RS05550

35. ATP:dGDP phosphotransferase, EC 2.7.4.6
   ATP + dGDP <=> ADP + dGTP  (cytosol)
   Genes: XOO_RS12455

36. 1-(5-Phosphoribosyl)-5-amino-4-carboxyimidazole:L-aspartate ligase (ADP-forming), EC 6.3.2.6
   ATP + L-Aspartate + 5'-Phosphoribosyl-4-carboxy-5-aminoimidazole => ADP + Phosphate + H+ + SAICAR  (cytosol)
   Genes: XOO_RS20070

37. ATP:IDP phosphotransferase, EC 2.7.4.6
   ATP + IDP <=> ADP + ITP  (cytosol)
   Genes: XOO_RS12455

38. ADPribose ribophosphohydrolase, EC 3.6.1.-, 3.6.1.13, 3.6.1.21
   H2O + ADPribose => AMP + 2 H+ + ribose-5-phosphate  (cytosol)
   Genes: XOO_RS18045 and XOO_RS19510

39. 2'-Deoxyadenosine 5'-diphosphate:oxidized-thioredoxin 2'-oxidoreductase, EC 1.17.4.1
   ADP + trdrd => H2O + dADP + trdox  (cytosol)
   Genes: XOO_RS02275 or XOO_RS02270

40. ATP:dAMP phosphotransferase, EC 2.7.4.11, 2.7.4.3
   ATP + H+ + dAMP <=> ADP + dADP  (cytosol)
   Genes: XOO_RS04615

41. ATP:dADP phosphotransferase, EC 2.7.4.6
   ATP + dADP <=> ADP + dATP  (cytosol)
   Genes: XOO_RS12455

42. ATP:sulfate adenylyltransferase, EC 2.7.7.4
   ATP + Sulfate <=> PPi + APS  (cytosol)
   Genes: XOO_RS16750 or XOO_RS16745

43. ATP:adenylylsulfate 3'-phosphotransferase, EC 2.7.1.25
   ATP + APS <=> ADP + 3-phosphoadenylylsulfate + H+  (cytosol)
   Genes: XOO_RS16745

44. ATP:GTP 3'-diphosphotransferase, EC 2.7.6.5
   ATP + GTP <=> AMP + 2 H+ + Guanosine 5'-triphosphate,3'-diphosphate  (cytosol)
   Genes: XOO_RS05565 or XOO_RS08520

45. 2'-Deoxyadenosine 5'-monophosphate phosphohydrolase, EC 3.1.3.5
   H2O + dAMP => Phosphate + Deoxyadenosine  (cytosol)
   Genes: XOO_RS21370 and XOO_RS11990

46. 2'-Deoxyguanosine 5'-diphosphate:oxidized-thioredoxin 2'-oxidoreductase, EC 1.17.4.1
   GDP + trdrd => H2O + dGDP + trdox  (cytosol)
   Genes: XOO_RS02275 or XOO_RS02270

Genes: XOO_RS09145, XOO_RS09995, XOO_RS16745, XOO_RS05565, XOO_RS04615, XOO_RS21370, XOO_RS11990, XOO_RS15880, XOO_RS15885, XOO_RS04340, XOO_RS05580, XOO_RS13375, XOO_RS18210, XOO_RS12455, XOO_RS04415, XOO_RS21000, XOO_RS18560, XOO_RS05550, XOO_RS20070, XOO_RS02615, XOO_RS18045, XOO_RS19510, XOO_RS02605, XOO_RS02275, XOO_RS02270, XOO_RS16750, XOO_RS08520, XOO_RS06305, XOO_RS10720, XOO_RS04065, XOO_RS06290

Subsystem: Purine metabolism